Folate biosynthesis in Methanococcoides burtonii (strain DSM 6242)
Subsystem of Path2Models BMID000000141503, a genome-scale metabolic model of Methanococcoides burtonii (strain DSM 6242). It holds 12 reactions and 12 genes.
The model assigns no subsystems; reactions are grouped by the KEGG pathway of their KEGG reaction, so a group may be only a fragment of its pathway. Arrows are two-way because the pipeline did not curate directions.

- H2O + GTP <=> diphosphate(3-) + cyclic pyranopterin monophosphate hydrate in the intracellular. GTP 8,9-lyase (cyclic pyranopterin monophosphate-forming) (EC 4.1.99.18), encoded by moaC [Mbur_1878] or moaA [Mbur_2190]. KEGG R09394.
- cyclic pyranopterin monophosphate hydrate + 2 a sulfur acceptor <=> Molybdopterin in the intracellular. R09395, encoded by MBUR_RS01940 [Mbur_0381] or MBUR_RS07295 [Mbur_1415]. KEGG R09395.
- 2-Amino-4-hydroxy-6-hydroxymethyl-7,8-dihydropteridine diphosphate + 4-aminobenzoate <=> diphosphate(3-) + 7,8-dihydropteroate in the intracellular. 2-amino-4-hydroxy-6-hydroxymethyl-7,8-dihydropteridine-diphosphate:4-aminobenzoate 2-amino-4-hydroxydihydropteridine-6-methenyltransferase (EC 2.5.1.15), encoded by folP [Mbur_1815] or MetaCyc_GHBZ_317_MONOMER or MetaCyc_GHBZ_1850_MONOMER. KEGG R03067.
- H2O + 7,8-dihydropteroate <=> 4-aminobenzoate + 2-amino-6-(hydroxymethyl)-7,8-dihydropteridin-4-ol in the intracellular. 2-amino-4-hydroxy-6-hydroxymethyl-7,8-dihydropteridine:4-aminobenzoate 2-amino-4-hydroxydihydropteridine-6-methenyltransferase (EC 2.5.1.15), encoded by folP [Mbur_1815]. KEGG R03066.
- 7,8-dihydroneopterin <=> glycolaldehyde + 2-amino-6-(hydroxymethyl)-7,8-dihydropteridin-4-ol in the intracellular. 2-amino-4-hydroxy-6-(D-erythro-1,2,3-trihydroxypropyl)-7,8-dihydropteridine glycolaldehyde-lyase (EC 4.1.2.25), no gene assigned. KEGG R03504.
- H(+) + 2-Amino-4-hydroxy-6-hydroxymethyl-7,8-dihydropteridine diphosphate + AMP <=> ATP + 2-amino-6-(hydroxymethyl)-7,8-dihydropteridin-4-ol in the intracellular. ATP:2-amino-4-hydroxy-6-hydroxymethyl-7,8-dihydropteridine 6'-pyrophosphotransferase (EC 2.7.6.3), no gene assigned. KEGG R03503.
- H(+) + pyruvate + 4-aminobenzoate <=> 4-amino-4-deoxychorismate(1-) in the intracellular. 4-amino-4-deoxychorismate pyruvate-lyase (EC 4.1.3.38), encoded by MetaCyc_GHBZ_1573_MONOMER. KEGG R05553.
- chorismate(2-) + L-glutamine zwitterion <=> 4-amino-4-deoxychorismate(1-) + L-glutamate in the intracellular. chorismate:L-glutamine aminotransferase (EC 2.6.1.85), encoded by MetaCyc_GHBZ_434_MONOMER. KEGG R01716.
- H(+) + H2O + 7-cyano-7-deazaguanine + ADP + phosphate <=> NH4(+) + ATP + 7-carboxy-7-deazaguanine in the intracellular. 7-carboxy-7-carbaguanine:ammonia ligase (ADP-forming) (EC 6.3.4.20), encoded by queC [Mbur_1272]. KEGG R09978.
- phosphate + 7,8-dihydroneopterin <=> 7,8-dihydroneopterin 3'-phosphate(2-) + H2O in the intracellular. R04621 (EC 3.6.1.-), no gene assigned. KEGG R04621.
- H(+) + triphosphate(4-) + 6-pyruvoyl-5,6,7,8-tetrahydropterin <=> H(+) + 7,8-dihydroneopterin 3'-triphosphate(4-) in the intracellular. 2-amino-4-hydroxy-6-(erythro-1,2,3-trihydroxypropyl) dihydropteridine triphosphate lyase (EC 4.2.3.12), encoded by queD [Mbur_1269] or MetaCyc_GHBZ_1293_MONOMER. KEGG R04286.
- H(+) + H2O + 7,8-dihydroneopterin 3'-triphosphate(4-) <=> 2 H(+) + 6-carboxy-5,6,7,8-tetrahydropterin + triphosphate(4-) + acetaldehyde in the intracellular. 7,8-dihydroneopterin 3'-triphosphate acetaldehyde-lyase (6-carboxy-5,6,7,8-tetrahydropterin and triphosphate-forming) (EC 4.1.2.50), encoded by queD [Mbur_1269]. KEGG R09959.

Genes: folP, MetaCyc_GHBZ_317_MONOMER, MetaCyc_GHBZ_1850_MONOMER, queD, MetaCyc_GHBZ_1293_MONOMER, moaC, moaA, MBUR_RS01940, MBUR_RS07295, queC, MetaCyc_GHBZ_434_MONOMER, MetaCyc_GHBZ_1573_MONOMER